Pathway: Biosynthesis of secondary metabolites - Microvirga terrae (part 3 of 3)
KEGG pathway mtez01110
Organism: Microvirga terrae (Prokaryotes > Bacteria > Alphaproteobacteria > Microvirga)
Projected from a reference pathway through KEGG orthologs, so not all of it need apply to this organism.
Only part of this genome's gene assignments is listed here.

## Further reactions
L-Ornithine <=> L-Glutamate 5-semialdehyde. L-Ornithine + 2-Oxoglutarate <=> L-Glutamate 5-semialdehyde + L-Glutamate (R00667, EC 2.6.1.13). Catalysed by ornithine--oxo-acid transaminase: rocD (HPT29_014200).
L-Glutamate 5-semialdehyde <=> L-Glutamyl 5-phosphate. L-Glutamate 5-semialdehyde + Orthophosphate + NADP+ <=> L-Glutamyl 5-phosphate + NADPH + H+ (R03313, EC 1.2.1.41). Catalysed by glutamate-5-semialdehyde dehydrogenase: HPT29_022555.
N-Acetyl-L-glutamate 5-semialdehyde <=> N-Acetyl-L-glutamate 5-phosphate. N-Acetyl-L-glutamate 5-semialdehyde + Orthophosphate + NADP+ <=> N-Acetyl-L-glutamate 5-phosphate + NADPH + H+ (R03443, EC 1.2.1.38). Catalysed by N-acetyl-gamma-glutamyl-phosphate reductase: argC (HPT29_014285).
L-Ornithine <=> Putrescine. L-Ornithine <=> Putrescine + CO2 (R00670, EC 4.1.1.17). Catalysed by ornithine decarboxylase: HPT29_022250.
sn-Glycerol 3-phosphate <=> Glycerone phosphate. sn-Glycerol 3-phosphate + NAD+ <=> Glycerone phosphate + NADH + H+ (R00842, EC 1.1.1.94). Catalysed by glycerol-3-phosphate dehydrogenase (NAD(P)+): HPT29_001945.
sn-Glycerol 3-phosphate <=> Glycerone phosphate. sn-Glycerol 3-phosphate + NADP+ <=> Glycerone phosphate + NADPH + H+ (R00844, EC 1.1.1.94). Catalysed by glycerol-3-phosphate dehydrogenase (NAD(P)+): HPT29_001945.
sn-Glycerol 3-phosphate <=> Glycerone phosphate. sn-Glycerol 3-phosphate + FAD <=> Glycerone phosphate + FADH2 (R00848, EC 1.1.5.3). Catalysed by glycerol-3-phosphate dehydrogenase: glpD (HPT29_016390).
sn-Glycerol 3-phosphate <=> 1-Acyl-sn-glycerol 3-phosphate. Acyl phosphate + sn-Glycerol 3-phosphate <=> 1-Acyl-sn-glycerol 3-phosphate + Orthophosphate (R12241, EC 2.3.1.275). Catalysed by acyl phosphate:glycerol-3-phosphate acyltransferase: plsY (HPT29_012240).
D-Ribulose 5-phosphate <=> D-Xylulose 5-phosphate (R01529, EC 5.1.3.1). Catalysed by ribulose-phosphate 3-epimerase: rpe (HPT29_008720).
2-Polyprenyl-6-methoxyphenol <=> 2-Polyprenyl-6-methoxy-1,4-benzoquinone. 2-Polyprenyl-6-methoxyphenol + Oxygen <=> 2-Polyprenyl-6-methoxy-1,4-benzoquinone + H2O (R08773, EC 1.14.13.-). Catalysed by 2-octaprenyl-6-methoxyphenol hydroxylase: HPT29_001290.
2-Polyprenyl-6-methoxy-1,4-benzoquinone <=> 2-Polyprenyl-3-methyl-6-methoxy-1,4-benzoquinone. 2-Polyprenyl-6-methoxy-1,4-benzoquinone + S-Adenosyl-L-methionine <=> 2-Polyprenyl-3-methyl-6-methoxy-1,4-benzoquinone + S-Adenosyl-L-homocysteine (R08774). Catalysed by demethylmenaquinone methyltransferase / 2-methoxy-6-polyprenyl-1,4-benzoquinol methylase: ubiE.
D-Fructose 1,6-bisphosphate <=> Glycerone phosphate + D-Glyceraldehyde 3-phosphate (R01068, EC 4.1.2.13). Catalysed by fructose-bisphosphate aldolase, class II: fba (HPT29_021800).
D-Glyceraldehyde 3-phosphate <=> Glycerone phosphate (R01015, EC 5.3.1.1). Catalysed by triosephosphate isomerase (TIM): tpiA (HPT29_012905).
D-Glyceraldehyde 3-phosphate <=> 3-Phospho-D-glyceroyl phosphate. D-Glyceraldehyde 3-phosphate + Orthophosphate + NAD+ <=> 3-Phospho-D-glyceroyl phosphate + NADH + H+ (R01061, EC 1.2.1.12). Catalysed by glyceraldehyde 3-phosphate dehydrogenase (phosphorylating): gap (HPT29_021790).
D-Glyceraldehyde 3-phosphate + D-Fructose 6-phosphate <=> D-Erythrose 4-phosphate + D-Xylulose 5-phosphate. D-Fructose 6-phosphate + D-Glyceraldehyde 3-phosphate <=> D-Erythrose 4-phosphate + D-Xylulose 5-phosphate (R01067, EC 2.2.1.1). Catalysed by transketolase: HPT29_011380, HPT29_011385, tkt (HPT29_021785).
D-Glyceraldehyde 3-phosphate + Sedoheptulose 7-phosphate <=> D-Xylulose 5-phosphate + D-Ribose 5-phosphate. Sedoheptulose 7-phosphate + D-Glyceraldehyde 3-phosphate <=> D-Ribose 5-phosphate + D-Xylulose 5-phosphate (R01641, EC 2.2.1.1). Catalysed by transketolase: HPT29_011380, HPT29_011385, tkt.
D-Ribose 5-phosphate <=> 5-Phospho-alpha-D-ribose 1-diphosphate. ATP + D-Ribose 5-phosphate <=> AMP + 5-Phospho-alpha-D-ribose 1-diphosphate (R01049, EC 2.7.6.1). Catalysed by ribose-phosphate pyrophosphokinase: HPT29_006520.
D-Ribose 5-phosphate <=> D-Ribulose 5-phosphate (R01056, EC 5.3.1.6). Catalysed by ribose 5-phosphate isomerase A: rpiA (HPT29_016905); ribose 5-phosphate isomerase B: rpiB (HPT29_025085).
D-Glyceraldehyde 3-phosphate + Sedoheptulose 7-phosphate <=> D-Erythrose 4-phosphate + D-Fructose 6-phosphate. Sedoheptulose 7-phosphate + D-Glyceraldehyde 3-phosphate <=> D-Erythrose 4-phosphate + D-Fructose 6-phosphate (R08575, EC 2.2.1.2). Catalysed by transaldolase: tal (HPT29_023935).
D-Fructose 6-phosphate <=> D-Fructose 1,6-bisphosphate. D-Fructose 1,6-bisphosphate + H2O <=> D-Fructose 6-phosphate + Orthophosphate (R00762, EC 3.1.3.11). Catalysed by fructose-1,6-bisphosphatase II / sedoheptulose-1,7-bisphosphatase: glpX (HPT29_014250).
2-Oxoadipate <=> Glutaryl-CoA. 2-Oxoadipate + CoA + NAD+ <=> Glutaryl-CoA + CO2 + NADH + H+ (R01933, EC 1.2.1.-). Catalysed by dihydrolipoyl dehydrogenase: lpdA; 2-oxoglutarate dehydrogenase E2 component (dihydrolipoamide succinyltransferase): odhB.
Glutaryl-CoA <=> Crotonoyl-CoA. Glutaryl-CoA + Electron-transferring flavoprotein <=> Crotonoyl-CoA + Reduced electron-transferring flavoprotein + CO2 (R02488, EC 1.3.8.6). Catalysed by glutaryl-CoA dehydrogenase: HPT29_023685.
Indole <=> L-Tryptophan. L-Serine + Indole <=> L-Tryptophan + H2O (R00674, EC 4.2.1.20). Catalysed by tryptophan synthase alpha chain: trpA; tryptophan synthase beta chain: trpB.
L-Arginine <=> Urea + L-Ornithine. L-Arginine + H2O <=> L-Ornithine + Urea (R00551, EC 3.5.3.1). Catalysed by arginase: rocF (HPT29_023485).
Propanoyl-CoA <=> (S)-Methylmalonyl-CoA. ATP + Propanoyl-CoA + HCO3- <=> ADP + Orthophosphate + (S)-Methylmalonyl-CoA (R01859, EC 6.4.1.3). Catalysed by propionyl-CoA carboxylase alpha subunit: HPT29_009470; propionyl-CoA carboxylase beta subunit: HPT29_009435.
Prephenate <=> 3-(4-Hydroxyphenyl)pyruvate. Prephenate + NAD+ <=> 3-(4-Hydroxyphenyl)pyruvate + CO2 + NADH + H+ (R01728, EC 1.3.1.12). Catalysed by cyclohexadieny/prephenate dehydrogenase: HPT29_002815.
Isocitrate <=> Oxalosuccinate. Isocitrate + NADP+ <=> Oxalosuccinate + NADPH + H+ (R01899, EC 1.1.1.42). Catalysed by isocitrate dehydrogenase: HPT29_008650.
Oxalosuccinate <=> 2-Oxoglutarate. Oxalosuccinate <=> 2-Oxoglutarate + CO2 (R00268, EC 1.1.1.42). Catalysed by isocitrate dehydrogenase: HPT29_008650.
(S)-Malate <=> Fumarate. (S)-Malate <=> Fumarate + H2O (R01082, EC 4.2.1.2). Catalysed by fumarate hydratase, class II: fumC (HPT29_007585).
D-Glucose 1-phosphate <=> alpha-D-Glucose 6-phosphate (R00959, EC 5.4.2.2). Catalysed by phosphoglucomutase: HPT29_023605.
alpha-D-Glucose 6-phosphate <=> beta-D-Glucose 6-phosphate (R02739, EC 5.3.1.9). Catalysed by glucose-6-phosphate isomerase: HPT29_019970.
beta-D-Glucose 6-phosphate <=> D-Glucono-1,5-lactone 6-phosphate. beta-D-Glucose 6-phosphate + NADP+ <=> D-Glucono-1,5-lactone 6-phosphate + NADPH + H+ (R02736, EC 1.1.1.363, 1.1.1.49). Catalysed by glucose-6-phosphate 1-dehydrogenase: zwf (HPT29_023260).
6-Phospho-D-gluconate <=> D-Ribulose 5-phosphate. 6-Phospho-D-gluconate + NADP+ <=> D-Ribulose 5-phosphate + CO2 + NADPH + H+ (R01528, EC 1.1.1.44). Catalysed by 6-phosphogluconate dehydrogenase: gnd (HPT29_023265).
6-Phospho-D-gluconate <=> D-Ribulose 5-phosphate. 6-Phospho-D-gluconate + NAD+ <=> D-Ribulose 5-phosphate + CO2 + NADH + H+ (R10221, EC 1.1.1.343). Catalysed by 6-phosphogluconate dehydrogenase: gnd.
beta-D-Glucose 6-phosphate <=> D-Glucono-1,5-lactone 6-phosphate. beta-D-Glucose 6-phosphate + NAD+ <=> D-Glucono-1,5-lactone 6-phosphate + NADH + H+ (R10907, EC 1.1.1.363). Catalysed by glucose-6-phosphate 1-dehydrogenase: zwf.
alpha-D-Glucose 6-phosphate <=> beta-D-Fructose 6-phosphate (R02740, EC 5.3.1.9). Catalysed by glucose-6-phosphate isomerase: HPT29_019970.
alpha-D-Glucose 6-phosphate <=> D-Fructose 6-phosphate (R13199, EC 5.3.1.9). Catalysed by glucose-6-phosphate isomerase: HPT29_019970.
D-Glucose 1-phosphate <=> D-Glucose 6-phosphate (R08639, EC 5.4.2.2). Catalysed by phosphoglucomutase: HPT29_023605.
D-Glucose 6-phosphate <=> D-Glucose. ATP + D-Glucose <=> ADP + D-Glucose 6-phosphate (R00299, EC 2.7.1.2). Catalysed by glucokinase: HPT29_003300.
D-Glucono-1,5-lactone <=> D-Gluconic acid. D-Glucono-1,5-lactone + H2O <=> D-Gluconic acid (R01519, EC 3.1.1.17). Catalysed by gluconolactonase: HPT29_008375, HPT29_024630, HPT29_026845.
D-Glucose <=> D-Glucono-1,5-lactone. D-Glucose + Ubiquinone <=> D-Glucono-1,5-lactone + Ubiquinol (R06620, EC 1.1.5.2). Catalysed by quinoprotein glucose dehydrogenase: HPT29_019705.
D-Glucose 6-phosphate <=> D-Fructose 6-phosphate (R00771, EC 5.3.1.9). Catalysed by glucose-6-phosphate isomerase: HPT29_019970.
D-Glucose 6-phosphate <=> 1D-myo-Inositol 3-phosphate (R07324, EC 5.5.1.4). Catalysed by myo-inositol-1-phosphate synthase: HPT29_003580.
1D-myo-Inositol 3-phosphate <=> myo-Inositol. 1D-myo-Inositol 3-phosphate + H2O <=> myo-Inositol + Orthophosphate (R01187, EC 3.1.3.25). Catalysed by myo-inositol-1(or 4)-monophosphatase: HPT29_010905, HPT29_019885, HPT29_020855, HPT29_021815.
myo-Inositol <=> 2,4,6/3,5-Pentahydroxycyclohexanone. myo-Inositol + NAD+ <=> 2,4,6/3,5-Pentahydroxycyclohexanone + NADH + H+ (R01183, EC 1.1.1.18). Catalysed by myo-inositol 2-dehydrogenase / D-chiro-inositol 1-dehydrogenase: iolG (HPT29_024060).
Starch <=> D-Glucose 1-phosphate. Starch + Orthophosphate <=> Amylose + D-Glucose 1-phosphate (R02111, EC 2.4.1.1). Catalysed by 4-alpha-glucanotransferase: HPT29_008155.
L-Homoserine <=> O-Succinyl-L-homoserine. Succinyl-CoA + L-Homoserine <=> CoA + O-Succinyl-L-homoserine (R01777, EC 2.3.1.46). Catalysed by homoserine O-acetyltransferase/O-succinyltransferase: HPT29_002800.
O-Succinyl-L-homoserine <=> Succinate + L-Cystathionine. O-Succinyl-L-homoserine + L-Cysteine <=> L-Cystathionine + Succinate (R03260, EC 2.5.1.48). Catalysed by cystathionine gamma-synthase: HPT29_002865.
Succinate <=> Succinyl-CoA. ATP + Succinate + CoA <=> ADP + Orthophosphate + Succinyl-CoA (R00405, EC 6.2.1.5). Catalysed by succinyl-CoA synthetase alpha subunit: sucD (HPT29_002350); succinyl-CoA synthetase beta subunit: sucC (HPT29_002345).
Succinate <=> Fumarate. Quinone + Succinate <=> Hydroquinone + Fumarate (R02164, EC 1.3.5.1). Catalysed by succinate dehydrogenase flavoprotein subunit: sdhA (HPT29_002315); succinate dehydrogenase iron-sulfur subunit: HPT29_002320; succinate dehydrogenase cytochrome b subunit: sdhC (HPT29_002305); succinate dehydrogenase membrane anchor subunit: sdhD (HPT29_002310).
L-Threonine <=> Glycine. L-Threonine <=> Glycine + Acetaldehyde (R00751, EC 4.1.2.48). Catalysed by threonine aldolase: HPT29_022065.
L-Threonine <=> 2-Oxobutanoate. L-Threonine <=> 2-Oxobutanoate + Ammonia (R00996, EC 4.3.1.19). Catalysed by threonine dehydratase: HPT29_001590, HPT29_008075, HPT29_012540, HPT29_014440.
Penicillin <=> 6-Aminopenicillanate. Penicillin + H2O <=> Carboxylate + 6-Aminopenicillanate (R02170, EC 3.5.1.11). Catalysed by penicillin G amidase: HPT29_024660.
Fe-coproporphyrin III <=> Coproporphyrin III. Fe-coproporphyrin III + 2 H+ <=> Coproporphyrin III + Fe2+ (R11329, EC 4.99.1.9). Catalysed by protoporphyrin/coproporphyrin ferrochelatase: hemH.
Aminofructose 6-phosphate <=> Iminoerythrose 4-phosphate. Aminofructose 6-phosphate + D-Ribose 5-phosphate <=> Iminoerythrose 4-phosphate + Sedoheptulose 7-phosphate (R06590, EC 2.2.1.1). Catalysed by transketolase: HPT29_011380, HPT29_011385, tkt.
4,4'-Diaponeurosporene <=> 4,4'-Diaponeurosporenic acid. 4,4'-Diaponeurosporene + 3 Reduced acceptor + 3 Oxygen <=> 4,4'-Diaponeurosporenic acid + 3 Acceptor + 4 H2O (R07654). Catalysed by diapolycopene oxygenase: crtI (HPT29_002680).
4,4'-Diapolycopene <=> 4,4'-Diapolycopenedial. 4,4'-Diapolycopene + 4 Reduced acceptor + 4 Oxygen <=> 4,4'-Diapolycopenedial + 4 Acceptor + 6 H2O (R09671, EC 1.14.99.44). Catalysed by diapolycopene oxygenase: crtI.
AMP <=> ADP. ATP + AMP <=> 2 ADP (R00127, EC 2.7.4.3). Catalysed by adenylate kinase: HPT29_009335, HPT29_021445.
IMP <=> 1-(5'-Phosphoribosyl)-5-formamido-4-imidazolecarboxamide. IMP + H2O <=> 1-(5'-Phosphoribosyl)-5-formamido-4-imidazolecarboxamide (R01127, EC 3.5.4.10). Catalysed by phosphoribosylaminoimidazolecarboxamide formyltransferase / IMP cyclohydrolase: purH (HPT29_001845).
IMP <=> Xanthosine 5'-phosphate. IMP + NAD+ + H2O <=> Xanthosine 5'-phosphate + NADH + H+ (R01130, EC 1.1.1.205). Catalysed by IMP dehydrogenase: guaB (HPT29_012315).
Xanthosine 5'-phosphate <=> Xanthine. Xanthosine 5'-phosphate + Diphosphate <=> Xanthine + 5-Phospho-alpha-D-ribose 1-diphosphate (R02142, EC 2.4.2.22, 2.4.2.8). Catalysed by hypoxanthine phosphoribosyltransferase: hpt (HPT29_002855); xanthine phosphoribosyltransferase: gpt (HPT29_008835).
Xanthosine 5'-phosphate <=> Xanthosine. Xanthosine 5'-phosphate + H2O <=> Xanthosine + Orthophosphate (R02719, EC 3.1.3.5). Catalysed by 5'/3'-nucleotidase: surE (HPT29_015185); 5'-nucleotidase / UDP-sugar diphosphatase: HPT29_022120.
Xanthosine <=> Xanthine. Xanthosine + Orthophosphate <=> Xanthine + alpha-D-Ribose 1-phosphate (R02297, EC 2.4.2.1). Catalysed by purine-nucleoside phosphorylase: HPT29_005570.
L-Asparagine <=> L-Aspartate. L-Asparagine + H2O <=> L-Aspartate + Ammonia (R00485, EC 3.5.1.1). Catalysed by L-asparaginase / beta-aspartyl-peptidase: HPT29_011580.
Sulfate <=> Adenylyl sulfate. ATP + Sulfate <=> Diphosphate + Adenylyl sulfate (R00529, EC 2.7.7.4). Catalysed by sulfate adenylyltransferase subunit 1: cysN (HPT29_004665); sulfate adenylyltransferase subunit 2: cysD (HPT29_004660).
L-Asparagine <=> L-Aspartate. ATP + L-Aspartate + L-Glutamine + H2O <=> AMP + Diphosphate + L-Asparagine + L-Glutamate (R00578, EC 6.3.5.4). Catalysed by asparagine synthase (glutamine-hydrolysing): asnB (HPT29_013680).
N-Acetylornithine <=> L-Ornithine. N-Acetylornithine + H2O <=> Acetate + L-Ornithine (R00669, EC 3.5.1.16). Catalysed by acetylornithine deacetylase: argE (HPT29_014435), argE (HPT29_021480).
Ethanol <=> Acetaldehyde. Ethanol + NADP+ <=> Acetaldehyde + NADPH + H+ (R00746, EC 1.1.1.2). Catalysed by alcohol dehydrogenase (NADP+): HPT29_003515, HPT29_025040.
Ethanol <=> Acetaldehyde. Ethanol + NAD+ <=> Acetaldehyde + NADH + H+ (R00754, EC 1.1.1.1). Catalysed by alcohol dehydrogenase: HPT29_019945, HPT29_023025; S-(hydroxymethyl)glutathione dehydrogenase / alcohol dehydrogenase: HPT29_024305; alcohol dehydrogenase, propanol-preferring: HPT29_010465.
5-Phosphoribosylamine <=> 5-Phospho-alpha-D-ribose 1-diphosphate. 5-Phosphoribosylamine + Diphosphate + L-Glutamate <=> L-Glutamine + 5-Phospho-alpha-D-ribose 1-diphosphate + H2O (R01072, EC 2.4.2.14). Catalysed by amidophosphoribosyltransferase: purF (HPT29_012405).
L-Leucine <=> 4-Methyl-2-oxopentanoate. L-Leucine + 2-Oxoglutarate <=> 4-Methyl-2-oxopentanoate + L-Glutamate (R01090, EC 2.6.1.42). Catalysed by branched-chain amino acid aminotransferase: HPT29_006650, HPT29_017505.
Butanoyl-CoA <=> Crotonoyl-CoA. Butanoyl-CoA + FAD <=> FADH2 + Crotonoyl-CoA (R01175, EC 1.3.8.7). Catalysed by acyl-CoA dehydrogenase: HPT29_008320.
alpha-D-Glucose <=> beta-D-Glucose (R01602, EC 5.1.3.3). Catalysed by aldose 1-epimerase: HPT29_023810, HPT29_024500.
beta-D-Glucose <=> beta-D-Glucose 6-phosphate. ATP + beta-D-Glucose <=> ADP + beta-D-Glucose 6-phosphate (R01600, EC 2.7.1.2). Catalysed by glucokinase: HPT29_003300.
Apo-[acyl-carrier protein] <=> Acyl-carrier protein. CoA + Apo-[acyl-carrier protein] <=> Adenosine 3',5'-bisphosphate + Acyl-carrier protein (R01625, EC 2.7.8.7). Catalysed by holo-[acyl-carrier protein] synthase: acpS (HPT29_012470).
alpha-D-Glucose <=> alpha-D-Glucose 6-phosphate. ATP + alpha-D-Glucose <=> ADP + alpha-D-Glucose 6-phosphate (R01786, EC 2.7.1.2). Catalysed by glucokinase: HPT29_003300.
(S)-3-Hydroxybutanoyl-CoA <=> Acetoacetyl-CoA. (S)-3-Hydroxybutanoyl-CoA + NAD+ <=> Acetoacetyl-CoA + NADH + H+ (R01975, EC 1.1.1.35). Catalysed by 3-hydroxyacyl-CoA dehydrogenase / enoyl-CoA hydratase / 3-hydroxybutyryl-CoA epimerase: HPT29_020990.
N-Acetylornithine <=> N-Acetyl-L-glutamate 5-semialdehyde. N-Acetylornithine + 2-Oxoglutarate <=> N-Acetyl-L-glutamate 5-semialdehyde + L-Glutamate (R02283, EC 2.6.1.11). Catalysed by acetylornithine/N-succinyldiaminopimelate aminotransferase: HPT29_004880, HPT29_021495.
Prunasin <=> Mandelonitrile. Prunasin + H2O <=> Mandelonitrile + D-Glucose (R02558, EC 3.2.1.21). Catalysed by beta-glucosidase: HPT29_002630.
Prunasin <=> Amygdalin. Prunasin + D-Glucose <=> Amygdalin + H2O (R02985, EC 3.2.1.21). Catalysed by beta-glucosidase: HPT29_002630.
(S)-3-Hydroxybutanoyl-CoA <=> Crotonoyl-CoA. (S)-3-Hydroxybutanoyl-CoA <=> Crotonoyl-CoA + H2O (R03026, EC 4.2.1.17). Catalysed by enoyl-CoA hydratase: HPT29_024735; 3-hydroxyacyl-CoA dehydrogenase / enoyl-CoA hydratase / 3-hydroxybutyryl-CoA epimerase: HPT29_020990.
(S)-2-Methylbutanoyl-CoA <=> 2-Methylbut-2-enoyl-CoA. (S)-2-Methylbutanoyl-CoA + Acceptor <=> 2-Methylbut-2-enoyl-CoA + Reduced acceptor (R03172, EC 1.3.8.7). Catalysed by acyl-CoA dehydrogenase: HPT29_008320.
Links (S)-2-Methylbutanoyl-CoA and CoA. (S)-2-Methylbutanoyl-CoA + Enzyme N6-(dihydrolipoyl)lysine <=> CoA + [Dihydrolipoyllysine-residue (2-methylpropanoyl)transferase] S-(2-methylbutanoyl)dihydrolipoyllysine (R03174, EC 2.3.1.168). Catalysed by 2-oxoisovalerate dehydrogenase E2 component (dihydrolipoyl transacylase): HPT29_004175.
5-Phosphoribosylamine <=> 5'-Phosphoribosylglycinamide. ATP + 5-Phosphoribosylamine + Glycine <=> ADP + Orthophosphate + 5'-Phosphoribosylglycinamide (R04144, EC 6.3.4.13). Catalysed by phosphoribosylamine---glycine ligase: purD (HPT29_019920).
5'-Phosphoribosylglycinamide <=> 5'-Phosphoribosyl-N-formylglycinamide. 10-Formyltetrahydrofolate + 5'-Phosphoribosylglycinamide <=> Tetrahydrofolate + 5'-Phosphoribosyl-N-formylglycinamide (R04325, EC 2.1.2.2). Catalysed by phosphoribosylglycinamide formyltransferase 1: purN (HPT29_015340).
5'-Phosphoribosyl-N-formylglycinamide <=> 2-(Formamido)-N1-(5'-phosphoribosyl)acetamidine. ATP + 5'-Phosphoribosyl-N-formylglycinamide + L-Glutamine + H2O <=> ADP + Orthophosphate + 2-(Formamido)-N1-(5'-phosphoribosyl)acetamidine + L-Glutamate (R04463, EC 6.3.5.3). Catalysed by phosphoribosylformylglycinamidine synthase subunit PurS: purS (HPT29_022400); phosphoribosylformylglycinamidine synthase subunit PurQ / glutaminase: purQ; phosphoribosylformylglycinamidine synthase subunit PurL: purL (HPT29_022410).
2-(Formamido)-N1-(5'-phosphoribosyl)acetamidine <=> Aminoimidazole ribotide. ATP + 2-(Formamido)-N1-(5'-phosphoribosyl)acetamidine <=> ADP + Orthophosphate + Aminoimidazole ribotide (R04208, EC 6.3.3.1). Catalysed by phosphoribosylformylglycinamidine cyclo-ligase: purM (HPT29_015335).
Aminoimidazole ribotide <=> 5-Carboxyamino-1-(5-phospho-D-ribosyl)imidazole. ATP + Aminoimidazole ribotide + HCO3- <=> ADP + Orthophosphate + 5-Carboxyamino-1-(5-phospho-D-ribosyl)imidazole (R07404, EC 6.3.4.18). Catalysed by 5-(carboxyamino)imidazole ribonucleotide synthase: HPT29_021900.
5-Carboxyamino-1-(5-phospho-D-ribosyl)imidazole <=> 1-(5-Phospho-D-ribosyl)-5-amino-4-imidazolecarboxylate (R07405, EC 5.4.99.18). Catalysed by 5-(carboxyamino)imidazole ribonucleotide mutase: purE (HPT29_021895).
1-(5-Phospho-D-ribosyl)-5-amino-4-imidazolecarboxylate <=> 1-(5'-Phosphoribosyl)-5-amino-4-(N-succinocarboxamide)-imidazole. ATP + 1-(5-Phospho-D-ribosyl)-5-amino-4-imidazolecarboxylate + L-Aspartate <=> ADP + Orthophosphate + 1-(5'-Phosphoribosyl)-5-amino-4-(N-succinocarboxamide)-imidazole (R04591, EC 6.3.2.6). Catalysed by phosphoribosylaminoimidazole-succinocarboxamide synthase: HPT29_016525, HPT29_022390.
1-(5'-Phosphoribosyl)-5-amino-4-(N-succinocarboxamide)-imidazole <=> 1-(5'-Phosphoribosyl)-5-amino-4-imidazolecarboxamide. 1-(5'-Phosphoribosyl)-5-amino-4-(N-succinocarboxamide)-imidazole <=> Fumarate + 1-(5'-Phosphoribosyl)-5-amino-4-imidazolecarboxamide (R04559, EC 4.3.2.2). Catalysed by adenylosuccinate lyase: purB (HPT29_008705).
1-(5'-Phosphoribosyl)-5-amino-4-imidazolecarboxamide <=> 1-(5'-Phosphoribosyl)-5-formamido-4-imidazolecarboxamide. 10-Formyltetrahydrofolate + 1-(5'-Phosphoribosyl)-5-amino-4-imidazolecarboxamide <=> Tetrahydrofolate + 1-(5'-Phosphoribosyl)-5-formamido-4-imidazolecarboxamide (R04560, EC 2.1.2.3). Catalysed by phosphoribosylaminoimidazolecarboxamide formyltransferase / IMP cyclohydrolase: purH.
5'-Phosphoribosylglycinamide <=> 5'-Phosphoribosyl-N-formylglycinamide. Formate + ATP + 5'-Phosphoribosylglycinamide <=> ADP + Orthophosphate + 5'-Phosphoribosyl-N-formylglycinamide (R06974, EC 6.3.1.21). Catalysed by phosphoribosylglycinamide formyltransferase 2: purT (HPT29_013975).
(2S,3S)-3-Hydroxy-2-methylbutanoyl-CoA <=> 2-Methylacetoacetyl-CoA. (2S,3S)-3-Hydroxy-2-methylbutanoyl-CoA + NAD+ <=> 2-Methylacetoacetyl-CoA + NADH + H+ (R04203, EC 1.1.1.35). Catalysed by 3-hydroxyacyl-CoA dehydrogenase / enoyl-CoA hydratase / 3-hydroxybutyryl-CoA epimerase: HPT29_020990.
(2S,3S)-3-Hydroxy-2-methylbutanoyl-CoA <=> 2-Methylbut-2-enoyl-CoA. (2S,3S)-3-Hydroxy-2-methylbutanoyl-CoA <=> 2-Methylbut-2-enoyl-CoA + H2O (R04204, EC 4.2.1.17). Catalysed by enoyl-CoA hydratase: HPT29_024735; 3-hydroxyacyl-CoA dehydrogenase / enoyl-CoA hydratase / 3-hydroxybutyryl-CoA epimerase: HPT29_020990.
2-Octaprenyl-6-methoxy-1,4-benzoquinone <=> 2-Octaprenyl-3-methyl-6-methoxy-1,4-benzoquinone. 2-Octaprenyl-6-methoxy-1,4-benzoquinone + S-Adenosyl-L-methionine <=> 2-Octaprenyl-3-methyl-6-methoxy-1,4-benzoquinone + S-Adenosyl-L-homocysteine (R04990). Catalysed by demethylmenaquinone methyltransferase / 2-methoxy-6-polyprenyl-1,4-benzoquinol methylase: ubiE.
2-Octaprenyl-3-methyl-5-hydroxy-6-methoxy-1,4-benzoquinone <=> Ubiquinone-8. 2-Octaprenyl-3-methyl-5-hydroxy-6-methoxy-1,4-benzoquinone + S-Adenosyl-L-methionine <=> Ubiquinone-8 + S-Adenosyl-L-homocysteine (R05614, EC 2.1.1.64). Catalysed by 2-polyprenyl-6-hydroxyphenyl methylase / 3-demethylubiquinone-9 3-methyltransferase: ubiG.
dTDP-6-deoxy-beta-L-talose <=> dTDP-L-rhamnose (R10279, EC 5.1.3.25). Catalysed by dTDP-L-rhamnose 4-epimerase: HPT29_003585.
UDP-glucose <=> D-Glucose 1-phosphate. UTP + D-Glucose 1-phosphate <=> Diphosphate + UDP-glucose (R00289, EC 2.7.7.9). Catalysed by UTP--glucose-1-phosphate uridylyltransferase: HPT29_018000, HPT29_022090.
D-Fructose <=> D-Fructose 6-phosphate. ATP + D-Fructose <=> ADP + D-Fructose 6-phosphate (R00760, EC 2.7.1.4). Catalysed by fructokinase: HPT29_011885.
UDP-glucose <=> alpha,alpha'-Trehalose 6-phosphate. UDP-glucose + alpha-D-Glucose 6-phosphate <=> UDP + alpha,alpha'-Trehalose 6-phosphate (R02737, EC 2.4.1.15). Catalysed by trehalose 6-phosphate synthase: HPT29_003285, HPT29_010655.
alpha,alpha'-Trehalose 6-phosphate <=> alpha,alpha-Trehalose. alpha,alpha'-Trehalose 6-phosphate + H2O <=> alpha,alpha-Trehalose + Orthophosphate (R02778, EC 3.1.3.12). Catalysed by trehalose 6-phosphate phosphatase: otsB (HPT29_003290).
(S)-3-Methyl-2-oxopentanoic acid + Enzyme N6-(lipoyl)lysine <=> [Dihydrolipoyllysine-residue (2-methylpropanoyl)transferase] S-(2-methylbutanoyl)dihydrolipoyllysine + CO2 (R04225, EC 1.2.4.4). Catalysed by 2-oxoisovalerate dehydrogenase E1 component subunit alpha: HPT29_004165; 2-oxoisovalerate dehydrogenase E1 component subunit beta: HPT29_004170.
Prephytoene diphosphate <=> all-trans-Phytoene + Diphosphate (R07270, EC 2.5.1.32). Catalysed by 15-cis-phytoene synthase: HPT29_015145.
Enzyme N6-(dihydrolipoyl)lysine + NAD+ <=> Enzyme N6-(lipoyl)lysine + NADH + H+ (R07618, EC 1.8.1.4). Catalysed by dihydrolipoyl dehydrogenase: lpdA.

## Other genes on the map
HPT29_022235: homospermidine synthase [K00808; EC 2.5.1.44]
ppdK (HPT29_019075): pyruvate, phosphate dikinase [K01006; EC 2.7.9.1]
plsX (HPT29_012635): phosphate acyltransferase PlsX [K03621; EC 2.3.1.274]

## Modules complete in this genome
Valine/isoleucine biosynthesis, pyruvate => valine / 2-oxobutanoate => isoleucine (M00019)
Cysteine biosynthesis, serine => cysteine (M00021)
Shikimate pathway, phosphoenolpyruvate + erythrose-4P => chorismate (M00022)
Tryptophan biosynthesis, chorismate => tryptophan (M00023)
Histidine biosynthesis, PRPP => histidine (M00026)
Glyoxylate cycle (M00012)
Threonine biosynthesis, aspartate => homoserine => threonine (M00018)
Lycopene biosynthesis, geranylgeranyl-PP => lycopene (M00097)
Trehalose biosynthesis, D-glucose-1P => trehalose (M00565)
Leucine biosynthesis, 2-oxoisovalerate => 2-oxoisocaproate (M00432)
dTDP-L-Rha biosynthesis, Glc-1P => dTDP-L-Rha (M00793)
